Reactions with no subsystem in Enterococcus faecalis (strain 62)
Subsystem of Path2Models BMID000000142826, a genome-scale metabolic model of Enterococcus faecalis (strain 62). It holds 16 reactions and 24 genes.

- AH2 + fumarate(2-) <-> succinate(2-) + an oxidized electron acceptor in the intracellular. succinate:acceptor oxidoreductase (EC 1.3.99.1), encoded by EF62_2728.
- citrate <-> acetate + oxaloacetate in the intracellular. citrate oxaloacetate-lyase (forming acetate from the pro-S carboxymethyl group of citrate) (EC 4.1.3.6), encoded by EF62_0378 or EF62_0379 or EF62_0380.
- H(+) + thioredoxin + trioxidosulfanidosulfate(1-) + O-acetyl-L-serine zwitterion <-> thioredoxin disulfide + acetate + L-cysteine zwitterion + HSO(3)(-) in the intracellular. O3-acetyl-L-serine:thiosulfate 2-amino-2-carboxyethyltransferase (reducing, L-cysteine-forming) (EC 2.5.1.47, 2.5.1.49, 4.2.99.8), encoded by EF62_0678 or EF62_1964.
- 2 H2O + formaldehyde <-> methanol + hydrogen peroxide in the intracellular. methanol:hydrogen-peroxide oxidoreductase (EC 1.11.1.21, 1.11.1.6, 1.11.1.7), encoded by EF62_1974.
- H2O + cystathionine <-> homocysteine zwitterion + NH4(+) + pyruvate in the intracellular. Cystathionine L-homocysteine-lyase (deaminating) (EC 4.4.1.8), encoded by EF62_0004 or EF62_0418 or EF62_0679.
- pyruvate + 2-Hydroxyethyl-ThPP <-> H(+) + 2-acetyllactate + Thiamine diphosphate in the intracellular. 2-Acetolactate pyruvate-lyase (carboxylating) (EC 2.2.1.6), encoded by EF62_1657.
- CoA + pyruvate + NAD(+) <-> NADH(2-) + CO(2) + acetyl-CoA(4-) in the intracellular. pyruvate:NAD+ 2-oxidoreductase (CoA-acetylating) (EC 1.2.1.-, 1.2.1.51, 1.2.4.1, 1.8.1.4, 2.3.1.12), encoded by EF62_1804 or EF62_1805 or EF62_1806 or EF62_1807 or EF62_1995 or EF62_2039.
- acetyl-CoA(4-) + Carboxybiotin-carboxyl-carrier protein <-> malonyl-CoA(5-) + Holo-[carboxylase] in the intracellular. Acetyl-CoA:carbon-dioxide ligase (ADP-forming) (EC 6.4.1.2), encoded by EF62_2972 or EF62_2973 or EF62_2974 or EF62_2976.
- ATP + bicarbonate + Holo-[carboxylase] <-> Carboxybiotin-carboxyl-carrier protein + ADP + phosphate in the intracellular. biotin-carboxyl-carrier-protein:carbon-dioxide ligase (ADP-forming) (EC 6.3.4.14), encoded by EF62_2974 or EF62_2972 or EF62_2973 or EF62_2976.
- H(+) + 3-methyl-2-oxobutanoate + Enzyme N6-(lipoyl)lysine <-> CO(2) + [Dihydrolipoyllysine-residue (2-methylpropanoyl)transferase] S-(2-methylpropanoyl)dihydrolipoyllysine in the intracellular. 3-methyl-2-oxobutanoate:[dihydrolipoyllysine-residue (2-methylpropanoyl)transferase] lipoyllysine 2-oxidoreductase (decarboxylating, acceptor-2-methylpropanoylating) (EC 1.2.4.4), encoded by EF62_2037 or EF62_2038.
- H(+) + (S)-3-methyl-2-oxovalerate + Enzyme N6-(lipoyl)lysine <-> CO(2) + [Dihydrolipoyllysine-residue (2-methylpropanoyl)transferase] S-(2-methylbutanoyl)dihydrolipoyllysine in the intracellular. (S)-3-Methyl-2-oxopentanoate:[dihydrolipoyllysine-residue (2-methylpropanoyl)transferase] lipoyllysine 2-oxidoreductase (decarboxylating, acceptor-2-methylpropanoylating) (EC 1.2.4.4), encoded by EF62_2037 or EF62_2038.
- H(+) + 4-methyl-2-oxopentanoate + Enzyme N6-(lipoyl)lysine <-> CO(2) + [Dihydrolipoyllysine-residue (2-methylpropanoyl)transferase] S-(3-methylbutanoyl)dihydrolipoyllysine in the intracellular. 4-methyl-2-oxopentanoate:[dihydrolipoyllysine-residue (2-methylpropanoyl)transferase] lipoyllysine 2-oxidoreductase (decarboxylating, acceptor-2-methylpropanoylating) (EC 1.2.4.4), encoded by EF62_2037 or EF62_2038.
- CoA + 2-oxoglutarate + NAD(+) <-> NADH(2-) + CO(2) + succinyl-CoA(5-) in the intracellular. 2-Oxoglutarate dehydrogenase complex (EC 1.2.1.52, 1.2.4.2, 1.8.1.4, 2.3.1.61), encoded by EF62_1807 or EF62_2039.
- 2 H(+) + 2-oxoglutarate + Enzyme N6-(lipoyl)lysine <-> CO(2) + [Dihydrolipoyllysine-residue succinyltransferase] S-succinyldihydrolipoyllysine in the intracellular. 2-oxoglutarate:[dihydrolipoyllysine-residue succinyltransferase]-lipoyllysine 2-oxidoreductase (decarboxylating, acceptor-succinylating) (EC 1.2.4.2), encoded by EF62_1807 or EF62_2039.
- H(+) + formate <-> CO(2) + H2 in the intracellular. R09094, encoded by EF62_1842.
- glycine + L-tyrosine zwitterion + L-aspartate(1-) + L-lysinium(1+) + L-threonine zwitterion + L-isoleucine zwitterion + L-leucine zwitterion + L-valine zwitterion + L-argininium(1+) + L-asparagine zwitterion + glutamate(1-) + L-glutamine zwitterion + L-proline + L-histidine zwitterion + L-alanine zwitterion + L-serine + L-cysteine zwitterion + L-methionine zwitterion + L-phenylalanine + L-tryptophan zwitterion + AMP + GMP(3-) + CMP + UMP(2-) + dAMP + dGMP(2-) + dCMP(2-) + dTMP + glycogen + ATP -> ADP + phosphate + biomass in the biomass. BIOMASS_REACTION, no gene assigned.

Genes: EF62_2728, EF62_0378, EF62_0379, EF62_0380, EF62_2974, EF62_2972, EF62_2973, EF62_2976, EF62_0678, EF62_1964, EF62_1657, EF62_1974, EF62_0004, EF62_0418, EF62_0679, EF62_2037, EF62_2038, EF62_1804, EF62_1805, EF62_1806, EF62_1807, EF62_1995, EF62_2039, EF62_1842